One subsystem of 104628.50 (emmamglass/ProbioticsAndWomensHealth), a genome-scale metabolic model of Helicobacter suis: 14 reactions and 11 genes.
The model file names no subsystems; reactions are grouped by the subsystem or pathway that their identifiers have in BiGG, VMH, KEGG or MetaCyc, so a group may be only a fragment of its pathway.
Gene identifiers with a prefix, such as hbi:HBZC1_18290, appear to be sequence matches in KEGG and can belong to other species.

reaction | equation | compartment | EC | gene rule | PMID
Molybdenum Cofactor Biosynthesis Protein 1 | GTP + H2O => 8-amino-2,12,12-trihydroxy-4,4a,5a,6,9,10,11,11a,12,12a-decahydro-[1,3,2]dioxaphosphinino[4',5':5,6]pyrano[3,2-g]pteridine 2-oxide + PPi + H+ | cytosol | 4.1.99.18 | hbi:HBZC1_18290 | -
Gtp 8,9-Hydrolase | H2O + GTP => Formamidopyrimidine nucleoside triphosphate + H+ | cytosol | 3.5.4.16 | hhm:BN341_17460 or wsu:WS2117 or hfe:HFELIS_03820 | -
Formamidopyrimidine Nucleoside Triphosphate Amidohydrolase | H2O + Formamidopyrimidine nucleoside triphosphate <=> 2,5-Diaminopyrimidine nucleoside triphosphate + Formate + H+ | cytosol | 3.5.4.16 | hhm:BN341_17460 or wsu:WS2117 or hfe:HFELIS_03820 | -
2,5-Diaminopyrimidine Nucleoside Triphosphate Mutase | 2,5-Diaminopyrimidine nucleoside triphosphate <=> 2,5-Diamino-6-(5'-triphosphoryl-3',4'-trihydroxy-2'-oxopentyl)- amino-4-oxopyrimidine | cytosol | 3.5.4.16 | hhm:BN341_17460 or wsu:WS2117 or hfe:HFELIS_03820 | -
2-Amino-4-Hydroxy-6-(Erythro-1,2,3-Trihydroxypropyl) Dihydropteridine Triphosphate Hydrolase | 2,5-Diamino-6-(5'-triphosphoryl-3',4'-trihydroxy-2'-oxopentyl)- amino-4-oxopyrimidine => 7,8-Dihydroneopterin 3'-triphosphate + H2O | cytosol | 3.5.4.16 | hhm:BN341_17460 or wsu:WS2117 or hfe:HFELIS_03820 | -
Dihydroneopterin triphosphate pyrophosphatase | H2O + 7,8-Dihydroneopterin 3'-triphosphate => Dihydroneopterin phosphate + PPi + H+ | cytosol | 3.6.1.-, 3.6.1.67 | prr:AT705_20845 | -
2-Amino-4-Hydroxy-6-(Erythro-1,2,3-Trihydroxypropyl) Dihydropteridine Triphosphate Lyase | 7,8-Dihydroneopterin 3'-triphosphate <=> Triphosphate + 6-Pyruvoyltetrahydropterin | cytosol | 4.2.3.12 | hfe:HFELIS_05120 | -
7,8-Dihydroneopterin 3'-Triphosphate Acetaldehyde-Lyase (6-Carboxy-5,6,7,8-Tetrahydropterin And Triphosphate-Forming) | H2O + 7,8-Dihydroneopterin 3'-triphosphate <=> 2-amino-4-oxo-3,4,5,6,7,8-hexahydropteridine-6-carboxylate + H+ + Acetaldehyde + Triphosphate | cytosol | 4.1.2.50 | hfe:HFELIS_05120 | -
Dihydroneopterin Aldolase | Dihydroneopterin <=> Glycolaldehyde + 6-hydroxymethyl dihydropterin | cytosol | 4.1.2.25 | hhm:BN341_13220 | -
2-amino-4-hydroxy-6-hydroxymethyldihydropteridine diphosphokinase | ATP + 6-hydroxymethyl dihydropterin <=> 2-Amino-4-hydroxy-6-hydroxymethyl-7-8-dihydropteridinediphosphate + AMP + 2 H+ | cytosol | 2.7.6.3 | hhm:BN341_14650 | -
(2-amino-4-hydroxy-7,8-dihydropteridin-6-yl)methyl-diphosphate:4-aminobenzoate 2-amino-4-hydroxydihydropteridine-6-methenyltransferase | ABEE + 2-Amino-4-hydroxy-6-hydroxymethyl-7-8-dihydropteridinediphosphate => PPi + Dihydropteroate | cytosol | 2.5.1.15 | hhm:BN341_12980 | -
7,8-dihydrofolate synthetase | Dihydropteroate + ATP + L-Glutamate => Dihydrofolate + ADP + Phosphate + H+ | cytosol | 6.3.2.12, 6.3.2.17 | hbi:HBZC1_04690 | -
2-Amino-4-hydroxy-6-hydroxymethyl-7,8-dihydropteridine:4- | ABEE + 6-hydroxymethyl dihydropterin <=> H2O + Dihydropteroate | cytosol | 2.5.1.15 | hhm:BN341_12980 | -
7-carboxy-7-carbaguanine:ammonia ligase (ADP-forming) | 2-amino-4-oxo-4,7-dihydro-3H-pyrrolo[2,3-d]pyrimidine-5-carboxylate + ATP + NH3 => 7-Cyano-7-deazaguanine + H2O + ADP + Phosphate + H+ | cytosol | 6.3.4.20 | hbi:HBZC1_05090 | -

Genes: hbi:HBZC1_18290, hbi:HBZC1_04690, hhm:BN341_17460, wsu:WS2117, hfe:HFELIS_03820, hhm:BN341_13220, hbi:HBZC1_05090, hhm:BN341_14650, prr:AT705_20845, hfe:HFELIS_05120, hhm:BN341_12980

Subsystem: Folate biosynthesis